Lactobacillus plantarum JDM1 (Tjmoutinho/Lactobacillus): Folate biosynthesis
Organism: Lactiplantibacillus plantarum JDM1
10 reactions and 8 genes.
The model file names no subsystems; reactions are grouped by the subsystem or pathway that their identifiers have in BiGG, VMH, KEGG or MetaCyc, so a group may be only a fragment of its pathway.

1. 2-amino-4-hydroxy-6-(D-erythro-1,2,3-trihydroxypropyl)-7,8-dihydropteridine glycolaldehyde-lyase (rxn02504_c), EC 4.1.2.25
   Dihydroneopterin <-> Glycolaldehyde + 6-hydroxymethyl dihydropterin  (cytosol)
   Genes: 644042_._3_._peg_._2678

2. ATP:2-amino-4-hydroxy-6-hydroxymethyl-7,8-dihydropteridine 6'-pyrophosphotransferase (rxn02503_c), EC 2.7.6.3
   ATP + 6-hydroxymethyl dihydropterin <-> AMP + H+ + 2-Amino-4-hydroxy-6-hydroxymethyl-7-8-dihydropteridinediphosphate  (cytosol)
   Genes: 644042_._3_._peg_._2677

3. 2-amino-4-hydroxy-6-hydroxymethyl-7,8-dihydropteridine-diphosphate:4-aminobenzoate 2-amino-4-hydroxydihydropteridine-6-methenyltransferase (rxn02201_c), EC 2.5.1.15
   ABEE + 2-Amino-4-hydroxy-6-hydroxymethyl-7-8-dihydropteridinediphosphate -> PPi + H+ + Dihydropteroate  (cytosol)
   Genes: 644042_._3_._peg_._2673 or 644042_._3_._peg_._1704

4. 2-amino-4-hydroxy-6-hydroxymethyl-7,8-dihydropteridine:4-aminobenzoate 2-amino-4-hydroxydihydropteridine-6-methenyltransferase (rxn02200_c), EC 2.5.1.15
   ABEE + 6-hydroxymethyl dihydropterin <-> H2O + Dihydropteroate  (cytosol)
   Genes: 644042_._3_._peg_._2673 or 644042_._3_._peg_._1704

5. 7,8-dihydropteroate:L-glutamate ligase (ADP-forming) (rxn01603_c), EC 6.3.2.12, 6.3.2.17
   ATP + L-Glutamate + Dihydropteroate -> ADP + Phosphate + H+ + Dihydrofolate  (cytosol)
   Genes: (644042_._3_._peg_._1952 or 644042_._3_._peg_._2675) and (644042_._3_._peg_._1952 or 644042_._3_._peg_._2675)

6. GTP 8,9-hydrolase (rxn00302_c), EC 3.5.4.16
   H2O + GTP -> Formamidopyrimidine nucleoside triphosphate  (cytosol)
   Genes: 644042_._3_._peg_._2676 or 644042_._3_._peg_._2700

7. formamidopyrimidine nucleoside triphosphate amidohydrolase (rxn03419_c), EC 3.5.4.16
   H2O + Formamidopyrimidine nucleoside triphosphate <-> Formate + H+ + 2,5-Diaminopyrimidine nucleoside triphosphate  (cytosol)
   Genes: 644042_._3_._peg_._2676 or 644042_._3_._peg_._2700

8. 2,5-Diaminopyrimidine nucleoside triphosphate mutase (rxn03421_c), EC 3.5.4.16
   2,5-Diaminopyrimidine nucleoside triphosphate <-> 2,5-Diamino-6-(5'-triphosphoryl-3',4'-trihydroxy-2'-oxopentyl)- amino-4-oxopyrimidine  (cytosol)
   Genes: 644042_._3_._peg_._2676 or 644042_._3_._peg_._2700

9. 2-Amino-4-hydroxy-6-(erythro-1,2,3-trihydroxypropyl) dihydropteridine triphosphate hydrolase (rxn03174_c), EC 3.5.4.16
   2,5-Diamino-6-(5'-triphosphoryl-3',4'-trihydroxy-2'-oxopentyl)- amino-4-oxopyrimidine -> H2O + 7,8-Dihydroneopterin 3'-triphosphate  (cytosol)
   Genes: 644042_._3_._peg_._2676 or 644042_._3_._peg_._2700

10. Tetrahydrofolate:L-glutamate gamma-ligase (ADP-forming) (rxn00689_c), EC 6.3.2.17
   ATP + L-Glutamate + Tetrahydrofolate -> ADP + Phosphate + H+ + THF-L-glutamate  (cytosol)
   Genes: (644042_._3_._peg_._1952 or 644042_._3_._peg_._2675) and (644042_._3_._peg_._1952 or 644042_._3_._peg_._2675)